L_ruminis (behzadk/ParaGEM): Transport, Inner Membrane
Organism: an organism or community that the file does not name
60 reactions and 19 genes.
The model file names no subsystems; reactions are grouped by the subsystem or pathway that their identifiers have in BiGG, VMH, KEGG or MetaCyc, so a group may be only a fragment of its pathway.

- 1,2-Diacyl-sn-glycerol (didodecanoyl, n-C12:0) [periplasm] -> 1,2-Diacyl-sn-glycerol (didodecanoyl, n-C12:0) [cytosol]. 1,2 diacylglycerol transport via flipping (periplasm to cytoplasm, n-C12:0), no gene assigned.
- 1,2-Diacyl-sn-glycerol (ditetradec-7-enoyl, n-C14:1) [periplasm] -> 1,2-Diacyl-sn-glycerol (ditetradec-7-enoyl, n-C14:1) [cytosol]. 1,2 diacylglycerol transport via flipping (periplasm to cytoplasm, n-C14:1), no gene assigned.
- 1,2-Diacyl-sn-glycerol (dihexadec-9-enoyl, n-C16:1) [periplasm] -> 1,2-Diacyl-sn-glycerol (dihexadec-9-enoyl, n-C16:1) [cytosol]. 1,2 diacylglycerol transport via flipping (periplasm to cytoplasm, n-C16:1), no gene assigned.
- 1,2-Diacyl-sn-glycerol (dioctadec-11-enoyl, n-C18:1) [periplasm] -> 1,2-Diacyl-sn-glycerol (dioctadec-11-enoyl, n-C18:1) [cytosol]. 1,2 diacylglycerol transport via flipping (periplasm to cytoplasm, n-C18:1), no gene assigned.
- 2-dodecanoyl-sn-glycerol 3-phosphate [periplasm] -> 2-dodecanoyl-sn-glycerol 3-phosphate [cytosol]. 2-Acyl-sn-glycero-3-phosphatidate (n-C12:0) transporter via facilitated diffusion (periplasm), no gene assigned.
- 2-tetradecanoyl-sn-glycerol 3-phosphate [periplasm] -> 2-tetradecanoyl-sn-glycerol 3-phosphate [cytosol]. 2-Acyl-sn-glycero-3-phosphatidate (n-C14:0) transporter via facilitated diffusion (periplasm), no gene assigned.
- 2-octadec-11-enoyl-sn-glycerol 3-phosphate [periplasm] -> 2-octadec-11-enoyl-sn-glycerol 3-phosphate [cytosol]. 2-Acyl-sn-glycero-3-phosphatidate (n-C18:1) transporter via facilitated diffusion (periplasm), no gene assigned.
- 2-Acyl-sn-glycero-3-phosphoethanolamine (n-C12:0) [periplasm] -> 2-Acyl-sn-glycero-3-phosphoethanolamine (n-C12:0) [cytosol]. 2-Acyl-sn-glycero-3-phosphoethanolamine (n-C12:0) transporter via facilitated diffusion (periplasm), no gene assigned.
- 2-Acyl-sn-glycero-3-phosphoethanolamine (n-C14:0) [periplasm] -> 2-Acyl-sn-glycero-3-phosphoethanolamine (n-C14:0) [cytosol]. 2-Acyl-sn-glycero-3-phosphoethanolamine (n-C14:0) transporter via facilitated diffusion (periplasm), no gene assigned.
- 2-Acyl-sn-glycero-3-phosphoethanolamine (n-C16:0) [periplasm] -> 2-Acyl-sn-glycero-3-phosphoethanolamine (n-C16:0) [cytosol]. 2-Acyl-sn-glycero-3-phosphoethanolamine (n-C16:0) transporter via facilitated diffusion (periplasm), no gene assigned.
- 2-Acyl-sn-glycero-3-phosphoethanolamine (n-C16:1) [periplasm] -> 2-Acyl-sn-glycero-3-phosphoethanolamine (n-C16:1) [cytosol]. 2-Acyl-sn-glycero-3-phosphoethanolamine (n-C16:1) transporter via facilitated diffusion (periplasm), no gene assigned.
- 2-Acyl-sn-glycero-3-phosphoethanolamine (n-C18:0) [periplasm] -> 2-Acyl-sn-glycero-3-phosphoethanolamine (n-C18:0) [cytosol]. 2-Acyl-sn-glycero-3-phosphoethanolamine (n-C18:0) transporter via facilitated diffusion (periplasm), no gene assigned.
- 2-Acyl-sn-glycero-3-phosphoglycerol (n-C18:0) [periplasm] -> 2-Acyl-sn-glycero-3-phosphoglycerol (n-C18:0) [cytosol]. 2-Acyl-sn-glycero-3-phosphoglycerol (n-C18:0) transporter via facilitated diffusion (periplasm), no gene assigned.
- 2-Oxobutanoate [cytosol] + H+ [cytosol] -> H+ [periplasm] + 2-Oxobutanoate [periplasm]. 2-oxobutanoate transport out via proton symport (periplasm), no gene assigned.
- H+ [periplasm] + 4-Hydroxyphenylacetate [periplasm] -> H+ [cytosol] + 4-Hydroxyphenylacetate [cytosol]. 4 hydroxyphenylacetate transport in via proton symport periplasm, encoded by KRM82265_1.
- ATP [cytosol] + H2O [cytosol] + D-Alanyl-D-alanine [periplasm] -> ADP [cytosol] + D-Alanyl-D-alanine [cytosol] + H+ [cytosol] + Phosphate [cytosol]. D-alanyl-D-alanine (DalaDala) transport via ABC system (periplasm), no gene assigned.
- L-Alanine [periplasm] + H+ [periplasm] -> L-Alanine [cytosol] + H+ [cytosol]. L-alanine transport in via proton symport (periplasm), encoded by KRM82023_1 or KRM83876_1.
- L-Aspartate [periplasm] + H+ [periplasm] -> L-Aspartate [cytosol] + H+ [cytosol]. L-aspartate transport in via proton symport (periplasm), no gene assigned.
- Beta-Alanine [periplasm] + H+ [periplasm] -> Beta-Alanine [cytosol] + H+ [cytosol]. Beta-alanine transport in via proton symport (periplasm), encoded by KRM82023_1 or KRM83876_1.
- Butyrate (n-C4:0) [periplasm] + H+ [periplasm] <-> Butyrate (n-C4:0) [cytosol] + H+ [cytosol]. Butyrate transport via proton symport, reversible (periplasm), no gene assigned.
- CO2 [periplasm] <-> CO2 [cytosol]. CO2 transporter via diffusion (periplasm), spontaneous (no gene).
- D-Alanine [periplasm] + H+ [periplasm] -> D-Alanine [cytosol] + H+ [cytosol]. D-alanine transport in via proton symport (periplasm), encoded by KRM82023_1 or KRM83876_1.
- H+ [periplasm] + D Arabinose [cytosol] -> H+ [cytosol] + D Arabinose [periplasm]. D-arabinose transport via proton antiport (periplasm), encoded by KRM82906_1.
- H+ [periplasm] + D-Serine [periplasm] -> H+ [cytosol] + D-Serine [cytosol]. D-serine transport in via proton symport (periplasm), encoded by KRM82023_1 or KRM83876_1.
- Ethanol [periplasm] <-> Ethanol [cytosol]. Ethanol reversible transport via diffusion (periplasm), spontaneous (no gene).
- ATP [cytosol] + Enterochelin [cytosol] + H2O [cytosol] -> ADP [cytosol] + H+ [cytosol] + Phosphate [cytosol] + Enterochelin [periplasm]. Enterochelin transport2 via ABC system periplasm, encoded by KRM81513_1 or KRM82059_1.
- ATP [cytosol] + H2O [cytosol] + L-Glutamine [periplasm] -> ADP [cytosol] + L-Glutamine [cytosol] + H+ [cytosol] + Phosphate [cytosol]. L-glutamine transport via ABC system (periplasm) (EC 3.6.3.21), encoded by KRM82435_1 and KRM82535_1.
- L-Glutamate [periplasm] + H+ [periplasm] <-> L-Glutamate [cytosol] + H+ [cytosol]. L-glutamate transport via proton symport, reversible (periplasm), no gene assigned.
- Glycerol [cytosol] <-> Glycerol [periplasm]. Glycerol transport via channel (periplasm), spontaneous (no gene).
- Glycine [periplasm] + H+ [periplasm] -> Glycine [cytosol] + H+ [cytosol]. Glycine transport in via proton symport (periplasm), encoded by KRM82023_1 or KRM83876_1.
- H2O [periplasm] <-> H2O [cytosol]. H2O transport via diffusion (periplasm), spontaneous (no gene).
- H2 [periplasm] <-> H2 [cytosol]. Hydrogen transport diffusion (periplasm), spontaneous (no gene).
- ATP [cytosol] + H2O [cytosol] + L-Histidine [periplasm] -> ADP [cytosol] + H+ [cytosol] + L-Histidine [cytosol] + Phosphate [cytosol]. L-histidine transport via ABC system (periplasm) (EC 3.6.3.21), encoded by KRM82435_1 and KRM82535_1.
- ATP [cytosol] + H2O [cytosol] + L-Lysine [periplasm] -> ADP [cytosol] + H+ [cytosol] + L-Lysine [cytosol] + Phosphate [cytosol]. L-lysine transport via ABC system (periplasm) (EC 3.6.3.21), encoded by KRM82435_1 and KRM82535_1.
- H+ [periplasm] + L-Lysine [periplasm] -> H+ [cytosol] + L-Lysine [cytosol]. L-lysine transport in via proton symport (periplasm), encoded by KRM82369_1.
- Methanol [periplasm] <-> Methanol [cytosol]. Methanol reversible transport via diffusion (periplasm), spontaneous (no gene).
- ATP [cytosol] + H2O [cytosol] + Methanesulfonate [periplasm] -> ADP [cytosol] + H+ [cytosol] + Methanesulfonate [cytosol] + Phosphate [cytosol]. Methanesulfonate transport via ABC system (periplasm), no gene assigned.
- Nickel [cytosol] + H+ [periplasm] + Potassium [periplasm] -> H+ [cytosol] + Potassium [cytosol] + Nickel [periplasm]. Nickel transport out via antiport (periplasm), no gene assigned.
- ATP [cytosol] + H2O [cytosol] + 1,2-didodecanoyl-sn-glycerol 3-phosphate [cytosol] -> ADP [cytosol] + H+ [cytosol] + Phosphate [cytosol] + 1,2-didodecanoyl-sn-glycerol 3-phosphate [periplasm]. Phosphatidate transport via ABC system (n-C12:0, periplasm), encoded by KRM81514_1 or KRM82107_1.
- ATP [cytosol] + H2O [cytosol] + 1,2-ditetradecanoyl-sn-glycerol 3-phosphate [cytosol] -> ADP [cytosol] + H+ [cytosol] + Phosphate [cytosol] + 1,2-ditetradecanoyl-sn-glycerol 3-phosphate [periplasm]. Phosphatidate transport via ABC system (n-C14:0, periplasm), encoded by KRM81514_1 or KRM82107_1.
- ATP [cytosol] + H2O [cytosol] + 1,2-ditetradec-7-enoyl-sn-glycerol 3-phosphate [cytosol] -> ADP [cytosol] + H+ [cytosol] + Phosphate [cytosol] + 1,2-ditetradec-7-enoyl-sn-glycerol 3-phosphate [periplasm]. Phosphatidate transport via ABC system (n-C14:1, periplasm), encoded by KRM81514_1 or KRM82107_1.
- ATP [cytosol] + H2O [cytosol] + 1,2-dihexadec-9-enoyl-sn-glycerol 3-phosphate [cytosol] -> ADP [cytosol] + H+ [cytosol] + Phosphate [cytosol] + 1,2-dihexadec-9-enoyl-sn-glycerol 3-phosphate [periplasm]. Phosphatidate transport via ABC system (n-C16:1, periplasm), encoded by KRM81514_1 or KRM82107_1.
- ATP [cytosol] + H2O [cytosol] + 1,2-dioctadec-11-enoyl-sn-glycerol 3-phosphate [cytosol] -> ADP [cytosol] + H+ [cytosol] + Phosphate [cytosol] + 1,2-dioctadec-11-enoyl-sn-glycerol 3-phosphate [periplasm]. Phosphatidate transport via ABC system (n-C18:1, periplasm), encoded by KRM81514_1 or KRM82107_1.
- ATP [cytosol] + H2O [cytosol] + Phosphatidylethanolamine (didodecanoyl, n-C12:0) [cytosol] -> ADP [cytosol] + H+ [cytosol] + Phosphate [cytosol] + Phosphatidylethanolamine (didodecanoyl, n-C12:0) [periplasm]. Phosphatidylethanolamine transport via ABC system (n-C12:0, periplasm), encoded by KRM81514_1 or KRM82106_1 or KRM82107_1.
- ATP [cytosol] + H2O [cytosol] + Phosphatidylethanolamine (ditetradecanoyl, n-C14:0) [cytosol] -> ADP [cytosol] + H+ [cytosol] + Phosphate [cytosol] + Phosphatidylethanolamine (ditetradecanoyl, n-C14:0) [periplasm]. Phosphatidylethanolamine transport via ABC system (n-C14:0, periplasm), encoded by KRM81514_1 or KRM82107_1.
- ATP [cytosol] + H2O [cytosol] + Phosphatidylethanolamine (dihexadecanoyl, n-C16:0) [cytosol] -> ADP [cytosol] + H+ [cytosol] + Phosphate [cytosol] + Phosphatidylethanolamine (dihexadecanoyl, n-C16:0) [periplasm]. Phosphatidylethanolamine transport via ABC system (n-C16:0, periplasm), encoded by KRM81514_1 or KRM82106_1 or KRM82107_1.
- ATP [cytosol] + H2O [cytosol] + Phosphatidylethanolamine (dihexadec-9enoyl, n-C16:1) [cytosol] -> ADP [cytosol] + H+ [cytosol] + Phosphate [cytosol] + Phosphatidylethanolamine (dihexadec-9enoyl, n-C16:1) [periplasm]. Phosphatidylethanolamine transport via ABC system (n-C16:1, periplasm), encoded by KRM81514_1 or KRM82106_1 or KRM82107_1.
- ATP [cytosol] + H2O [cytosol] + Phosphatidylethanolamine (dioctadecanoyl, n-C18:0) [cytosol] -> ADP [cytosol] + H+ [cytosol] + Phosphate [cytosol] + Phosphatidylethanolamine (dioctadecanoyl, n-C18:0) [periplasm]. Phosphatidylethanolamine transport via ABC system (n-C18:0, periplasm), encoded by KRM81514_1 or KRM82106_1 or KRM82107_1.
- ATP [cytosol] + H2O [cytosol] + Phosphatidylglycerol (dioctadecanoyl, n-C18:0) [cytosol] -> ADP [cytosol] + H+ [cytosol] + Phosphate [cytosol] + Phosphatidylglycerol (dioctadecanoyl, n-C18:0) [periplasm]. Phosphatidylglycerol transport via ABC system (n-C18:0, periplasm), encoded by KRM81514_1 or KRM82107_1.
- ATP [cytosol] + H2O [cytosol] + Salmochelin-S4 [cytosol] -> ADP [cytosol] + H+ [cytosol] + Phosphate [cytosol] + Salmochelin-S4 [periplasm]. Salmochelin S4 transport via ABC system periplasm, encoded by KRM81513_1 or KRM82059_1.
- Phosphoenolpyruvate [cytosol] + Salicin [periplasm] -> Pyruvate [cytosol] + Salicin 6-phosphate [cytosol]. Salicin transport via PEPPyr  periplasm, no gene assigned.
- H+ [periplasm] + Shikimate [periplasm] -> H+ [cytosol] + Shikimate [cytosol]. Shikimate transport in via proton symport (periplasm), encoded by KRM81749_1.
- H+ [periplasm] + L-Tyrosine [periplasm] <-> H+ [cytosol] + L-Tyrosine [cytosol]. L-tyrosine reversible transport via proton symport (periplasm), encoded by KRM82527_1.
- ATP [cytosol] + H2O [cytosol] + L-Arginine [periplasm] -> ADP [cytosol] + L-Arginine [cytosol] + H+ [cytosol] + Phosphate [cytosol]. L-arginine transport via ABC system (periplasm) (EC 3.6.3.21), encoded by KRM82435_1 and KRM82535_1.
- Ornithine [cytosol] + L-Arginine [periplasm] <-> L-Arginine [cytosol] + Ornithine [periplasm]. Arginine/ornithine antiporter (periplasm), encoded by KRM82438_1 or KRM82439_1.
- L-Arginine [cytosol] + H+ [periplasm] -> H+ [cytosol] + L-Arginine [periplasm]. L-arginine transport out via proton antiport (cytoplasm to periplasm), no gene assigned.
- ATP [cytosol] + Reduced glutathione [cytosol] + H2O [cytosol] -> ADP [cytosol] + H+ [cytosol] + Phosphate [cytosol] + Reduced glutathione [periplasm]. Glutathione export via ABC system (cytoplasm to periplasm), encoded by KRM81863_1.
- ATP [cytosol] + H2O [cytosol] + Reduced glutathione [periplasm] -> ADP [cytosol] + Reduced glutathione [cytosol] + H+ [cytosol] + Phosphate [cytosol]. Reduced glutathione via ABC system (periplasm), no gene assigned.
- H+ [periplasm] + Melibiose [periplasm] -> H+ [cytosol] + Melibiose [cytosol]. Melibiose transport in via symport (periplasm), encoded by KRM82092_1 or KRM83136_1.
- Melibiose [cytosol] + H+ [periplasm] -> H+ [cytosol] + Melibiose [periplasm]. Melibiose transport in via antiport (periplasm), no gene assigned.